One subsystem of panAcidaminococcus_fermentans (opencobra/cobratoolbox), a genome-scale metabolic model of Acidaminococcus fermentans DSM 20731: 31 reactions and 18 genes.

1. R07384
   CMP + 2 proton + Plasmenylethanolamine <=> 1-Alkenyl-2-acylglycerol + CDP-ethanolamine(1-)  (cytosol)
   Genes: g.2555.peg.159

2. Ethanolamine ammonia-lyase, EC 4.3.1.7
   Ethanolamine => Acetaldehyde + Ammonium  (cytosol)
   Genes: g.2555.peg.1959

3. glucosamine-1-phosphate N-acetyltransferase, EC 2.3.1.157, 2.3.1.4
   Acetyl-CoA + D-Glucosamine 1-phosphate => N-Acetyl-D-glucosamine 1-phosphate + Coenzyme A + proton  (cytosol)
   Genes: 591001.3.peg.1426

4. Hexadecanoyl(palmitoyl)-glycerol-3-phosphate O-acyltransferase
   Glycerol 3-phosphate + fa6coa,Iso-C16:0 CoA Isohexadecanoyl-CoA <=> 1-hexadecanoyl-sn-glycerol 3-phosphate + Coenzyme A  (cytosol)
   Genes: g.2555.peg.853 and g.2555.peg.746

5. phosphoglucosamine mutase, EC 5.4.2.10
   D-Glucosamine 1-phosphate <=> D-Glucosamine 6-phosphate  (cytosol)
   Genes: 591001.3.peg.953

6. Stearoyl-glycerol-3-phosphate O-acyltransferase
   Glycerol 3-phosphate + Stearoyl-CoA (n-C18:0CoA) => 1-octadecanoyl-sn-glycerol 3-phosphate + Coenzyme A  (cytosol)
   Genes: g.2555.peg.746 and g.2555.peg.853

7. Tetradecanoyl-CoA(myristoyl)-glycerol-3-phosphate O-acyltransferase
   Glycerol 3-phosphate + Tetradecanoyl-CoA (n-C14:0CoA) <=> 1-tetradecanoyl-sn-glycerol 3-phosphate + Coenzyme A  (cytosol)
   Genes: g.2555.peg.853 and g.2555.peg.746

8. DTDP-4-Dehydrorhamnose 3, 5-Epimerase, EC 5.1.3.13
   dTDP-4-dehydro-6-deoxy-alpha-D-glucose(2-) => dTDP-4-dehydro-6-deoxy-L-mannose(2-)  (cytosol)
   Genes: g.2555.peg.1073

9. myristoyl-lipoteichoic acid synthesis (n=24), linked, N-acetylglucosamine substituted
   Myristoyllipoteichoic acid (n=24), linked, unsubstituted + 24 UDP-N-acetyl-alpha-D-glucosamine(2-) <=> 24 proton + Myristoyllipoteichoic acid (n=24), linked, N-acetyl-D-glucosamine + 24 UDP  (cytosol)
   Genes: g.2555.peg.500

10. palmitoyl-lipoteichoic acid synthesis (n=24), linked, N-acetylglucosamine substituted
   Palmitoyllipoteichoic acid (n=24), linked, unsubstituted + 24 UDP-N-acetyl-alpha-D-glucosamine(2-) <=> 24 proton + Palmitoyllipoteichoic acid (n=24), linked, N-acetyl-D-glucosamine + 24 UDP  (cytosol)
   Genes: g.2555.peg.500

11. stearoyl-lipoteichoic acid synthesis (n=24), linked, N-acetylglucosamine substituted
   Stearoyllipoteichoic acid (n=24), linked, unsubstituted + 24 UDP-N-acetyl-alpha-D-glucosamine(2-) <=> 24 proton + Stearoyllipoteichoic acid (n=24), linked, N-acetyl-D-glucosamine + 24 UDP  (cytosol)
   Genes: g.2555.peg.500

12. anteisopentadecanoyl-lipoteichoic acid synthesis (n=24), linked, N-acetylglucosamine substituted
   Anteisopentadecanoyllipoteichoic acid (n=24), linked, unsubstituted + 24 UDP-N-acetyl-alpha-D-glucosamine(2-) <=> Anteisopentadecanoyllipoteichoic acid (n=24), linked, N-acetyl-D-glucosamine + 24 proton + 24 UDP  (cytosol)
   Genes: g.2555.peg.500

13. anteisoheptadecanoyl-lipoteichoic acid synthesis (n=24), linked, N-acetylglucosamine substituted
   Anteisoheptadecanoyllipoteichoic acid (n=24), linked, unsubstituted + 24 UDP-N-acetyl-alpha-D-glucosamine(2-) <=> Anteisoheptadecanoyllipoteichoic acid (n=24), linked, N-acetyl-D-glucosamine + 24 proton + 24 UDP  (cytosol)
   Genes: g.2555.peg.500

14. isotetradecanoyl-lipoteichoic acid synthesis (n=24), linked, N-acetylglucosamine substituted
   Isotetradecanoyllipoteichoic acid (n=24), linked, unsubstituted + 24 UDP-N-acetyl-alpha-D-glucosamine(2-) <=> 24 proton + Isotetradecanoyllipoteichoic acid (n=24), linked, N-acetyl-D-glucosamine + 24 UDP  (cytosol)
   Genes: g.2555.peg.500

15. isopentadecanoyl-lipoteichoic acid synthesis (n=24), linked, N-acetylglucosamine substituted
   Isopentadecanoyllipoteichoic acid (n=24), linked, unsubstituted + 24 UDP-N-acetyl-alpha-D-glucosamine(2-) <=> 24 proton + Isopentadecanoyllipoteichoic acid (n=24), linked, N-acetyl-D-glucosamine + 24 UDP  (cytosol)
   Genes: g.2555.peg.500

16. isohexadecanoyl-lipoteichoic acid synthesis (n=24), linked, N-acetylglucosamine substituted
   Isohexadecanoyllipoteichoic acid (n=24), linked, unsubstituted + 24 UDP-N-acetyl-alpha-D-glucosamine(2-) <=> 24 proton + Isohexadecanoyllipoteichoic acid (n=24), linked, N-acetyl-D-glucosamine + 24 UDP  (cytosol)
   Genes: g.2555.peg.500

17. isoheptadecanoyl-lipoteichoic acid synthesis (n=24), linked, N-acetylglucosamine substituted
   Isoheptadecanoyllipoteichoic acid (n=24), linked, unsubstituted + 24 UDP-N-acetyl-alpha-D-glucosamine(2-) <=> 24 proton + Isoheptadecanoyllipoteichoic acid (n=24), linked, N-acetyl-D-glucosamine + 24 UDP  (cytosol)
   Genes: g.2555.peg.500

18. teichuronic acid n=45 unlinked GalNAc-GlcA repeated
   45 UDP-N-acetyl-D-galactosamine(2-) + 45 UDP-D-glucuronate <=> 45 proton + teichuronic acid (GlcA + GalNac, 45 repeating unit) + 45 UDP + 45 UMP  (cytosol)
   Genes: unknown genes and g.2555.peg.1374 and unknown genes

19. UDP-N-acetylenolpyruvoylglucosamine reductase, EC 1.3.1.98
   proton + Nicotinamide adenine dinucleotide phosphate - reduced + UDP-N-acetyl-3-O-(1-carboxyvinyl)-D-glucosamine => Nicotinamide adenine dinucleotide phosphate + UDP-N-acetylmuramate  (cytosol)
   Genes: g.2555.peg.1382

20. UDP-N-acetylmuramoyl-L-alanine synthetase, EC 6.3.2.8
   L-alanine + ATP + UDP-N-acetylmuramate => ADP + proton + hydrogenphosphate + UDP-N-acetylmuramoyl-L-alanine  (cytosol)
   Genes: g.2555.peg.847

21. UDP-N-acetylmuramoyl-L-alanyl-D-glutamate synthetase, EC 6.3.2.9
   ATP + D-Glutamate + UDP-N-acetylmuramoyl-L-alanine => ADP + proton + hydrogenphosphate + UDP-N-acetylmuramoyl-L-alanyl-D-glutamate  (cytosol)
   Genes: g.2555.peg.62

22. UDP-N-acetylmuramoyl-L-alanyl-D-glutamyl-meso-2,6-diaminopimelate synthetase, EC 6.3.2.13
   meso-2,6-Diaminoheptanedioate + ATP + UDP-N-acetylmuramoyl-L-alanyl-D-glutamate => ADP + proton + hydrogenphosphate + UDP-N-acetylmuramoyl-L-alanyl-D-gamma-glutamyl-meso-2,6-diaminopimelate  (cytosol)
   Genes: g.2555.peg.597

23. UDP-N-acetylmuramoyl-L-alanyl-D-glutamyl-meso-2,6-diaminopimeloyl-D-alanyl-D-alanine synthetase, EC 6.3.2.10
   D-Alanyl-D-alanine + ATP + UDP-N-acetylmuramoyl-L-alanyl-D-gamma-glutamyl-meso-2,6-diaminopimelate => ADP + proton + hydrogenphosphate + UDP-N-acetylmuramoyl-L-alanyl-D-glutamyl-meso-2,6-diaminopimeloyl-D-alanyl-D-alanine  (cytosol)
   Genes: unknown gene

24. phospho-N-acetylmuramoyl-pentapeptide-transferase (meso-2,6-diaminopimelate), EC 2.7.8.13
   Undecaprenyl phosphate + UDP-N-acetylmuramoyl-L-alanyl-D-glutamyl-meso-2,6-diaminopimeloyl-D-alanyl-D-alanine => Undecaprenyl-diphospho-N-acetylmuramoyl-L-alanyl-D-glutamyl-meso-2,6-diaminopimeloyl-D-alanyl-D-alanine + UMP  (cytosol)
   Genes: g.2555.peg.159

25. UDP-N-acetylglucosamine-N-acetylmuramyl-(pentapeptide)pyrophosphoryl-undecaprenol N-acetylglucosamine transferase, EC 2.4.1.227
   UDP-N-acetyl-alpha-D-glucosamine(2-) + Undecaprenyl-diphospho-N-acetylmuramoyl-L-alanyl-D-glutamyl-meso-2,6-diaminopimeloyl-D-alanyl-D-alanine => proton + Undecaprenyl-diphospho-N-acetylmuramoyl-(N-acetylglucosamine)-L-ala-D-glu-meso-2,6-diaminopimeloyl-D-ala-D-ala + UDP  (cytosol)
   Genes: g.2555.peg.273

26. Peptidoglycan subunit synthesis
   Peptidoglycan polymer (n-1 subunits) + proton + Undecaprenyl-diphospho-N-acetylmuramoyl-(N-acetylglucosamine)-L-ala-D-glu-meso-2,6-diaminopimeloyl-D-ala-D-ala => Peptidoglycan polymer (n subunits) + Carbon dioxide + Undecaprenyl diphosphate  (cytosol)
   Genes: g.2555.peg.1134 or g.2555.peg.652

27. undecaprenyl-diphosphatase
   Water + Undecaprenyl diphosphate => proton + hydrogenphosphate + Undecaprenyl phosphate  (cytosol)
   Genes: g.2555.peg.1808

28. UDP-N-acetylglucosamine:undecaprenylphosphate N-acetylglucosamine -1-phosphate transferase
   UDP-N-acetyl-alpha-D-glucosamine(2-) + Undecaprenyl phosphate => UMP + Undecaprenyl diphospho N-acetyl-glucosamine  (cytosol)
   Genes: g.2555.peg.500

29. phospho-N-acetylmuramoyl-pentapeptide-transferase (gamma-glutamate), EC 2.7.8.13
   UDP-N-acetylmuramoyl-L-alanyl-gamma-D-glutamyl-L-lysyl-D-alanyl-D-alanine + Undecaprenyl phosphate => Undecaprenyl-diphospho-N-acetylmuramoyl-L-alanyl-gamma-D-glutamyl-L-lysyl-D-alanyl-D-alanine + UMP  (cytosol)
   Genes: g.2555.peg.159

30. UDP-N-acetylglucosamine-N-acetylmuramyl-(pentapeptide)pyrophosphoryl-undecaprenol N-acetylglucosamine transferase, EC 2.4.1.227
   Undecaprenyl-diphospho-N-acetylmuramoyl-L-alanyl-gamma-D-glutamyl-L-lysyl-D-alanyl-D-alanine + UDP-N-acetyl-alpha-D-glucosamine(2-) => proton + Undecaprenyl-diphospho-N-acetylmuramoyl-(N-acetylglucosamine)-L-alanyl-gamma-D-glutamyl-L-lysyl-D-alanyl-D-alanine + UDP  (cytosol)
   Genes: g.2555.peg.273

31. Undecaprenyl diphosphate synthase, EC 2.5.1, 2.5.1.31, 2.5.1.
   Farnesyl diphosphate + 8 Isopentenyl diphosphate => 8 Diphosphate + Undecaprenyl diphosphate  (cytosol)
   Genes: g.2555.peg.581

Subsystem: Cell wall biosynthesis